Reactions with no subsystem in an organism or community that the file does not name (part 3 of 3)
Subsystem of Pseudomonas_E_iridis_S37_bc32__testmultiplegenomes_RAST_fbamodel_SEED_model (TheMEMOLab/SalmonMicrobialGenomeAtlas_SMGA), a genome-scale metabolic model of an organism or community that the file does not name. It holds 347 reactions and 268 genes.

242. 10-methyl-trans-undec-2-enoyl-ACP:NAD+ oxidoreductase (A-specific), EC 1.3.1.0
   NADH + H+ + 10-methyl-trans-undec-2-enoyl-ACP → NAD + 10-methyl-undecanoyl-ACP  (cytosol_0)
   Genes: Pseudomonas_E_iridis_S37_bc32__testmultiplegenomes.RAST.CDS.2529

243. 6-methyl-trans-hept-2-enoyl-ACP:NAD+ oxidoreductase (A-specific), EC 1.3.1.0
   NADH + H+ + 6-methyl-trans-hept-2-enoyl-ACP → NAD + 6-methyl-heptanoyl-ACP  (cytosol_0)
   Genes: Pseudomonas_E_iridis_S37_bc32__testmultiplegenomes.RAST.CDS.2529

244. 11-methyl-3-hydroxy-dodecanoyl-ACP hydro-lyase, EC 4.2.1.0
   11-methyl-3-hydroxy-dodecanoyl-ACP ⇌ H2O + 11-methyl-trans-dodec-2-enoyl-ACP  (cytosol_0)
   Genes: Pseudomonas_E_iridis_S37_bc32__testmultiplegenomes.RAST.CDS.757 or Pseudomonas_E_iridis_S37_bc32__testmultiplegenomes.RAST.CDS.3795

245. 11-methyl-trans-dodec-2-enoyl-ACP:NAD+ oxidoreductase (A-specific), EC 1.3.1.0
   NADH + H+ + 11-methyl-trans-dodec-2-enoyl-ACP → NAD + 11-methyl-dodecanoyl-ACP  (cytosol_0)
   Genes: Pseudomonas_E_iridis_S37_bc32__testmultiplegenomes.RAST.CDS.2529

246. guanylate kinase (GMP:dATP)
   H+ + dATP + GMP ⇌ GDP + dADP  (cytosol_0)
   Genes: Pseudomonas_E_iridis_S37_bc32__testmultiplegenomes.RAST.CDS.5132

247. 6-methyl-3-hydroxy-octanoyl-ACP hydro-lyase, EC 4.2.1.0
   6-methyl-3-hydroxy-octanoyl-ACP ⇌ H2O + 6-methyl-trans-oct-2-enoyl-ACP  (cytosol_0)
   Genes: Pseudomonas_E_iridis_S37_bc32__testmultiplegenomes.RAST.CDS.757

248. 6-methyl-trans-oct-2-enoyl-ACP:NAD+ oxidoreductase (A-specific), EC 1.3.1.0
   NADH + H+ + 6-methyl-trans-oct-2-enoyl-ACP → NAD + 6-methyl-octanoyl-ACP  (cytosol_0)
   Genes: Pseudomonas_E_iridis_S37_bc32__testmultiplegenomes.RAST.CDS.2529

249. RNA transcription
   → RNA transcription  (cytosol_0)
   Genes: Pseudomonas_E_iridis_S37_bc32__testmultiplegenomes.RAST.CDS.883 and (Pseudomonas_E_iridis_S37_bc32__testmultiplegenomes.RAST.CDS.5969 or Pseudomonas_E_iridis_S37_bc32__testmultiplegenomes.RAST.CDS.5571) and Pseudomonas_E_iridis_S37_bc32__testmultiplegenomes.RAST.CDS.4925 and Pseudomonas_E_iridis_S37_bc32__testmultiplegenomes.RAST.CDS.4147 and (Pseudomonas_E_iridis_S37_bc32__testmultiplegenomes.RAST.CDS.5639 or Pseudomonas_E_iridis_S37_bc32__testmultiplegenomes.RAST.CDS.5640) and (Pseudomonas_E_iridis_S37_bc32__testmultiplegenomes.RAST.CDS.5639 or Pseudomonas_E_iridis_S37_bc32__testmultiplegenomes.RAST.CDS.5640) and Pseudomonas_E_iridis_S37_bc32__testmultiplegenomes.RAST.CDS.3914 and Pseudomonas_E_iridis_S37_bc32__testmultiplegenomes.RAST.CDS.5671

250. 3-hydroxyacyl-[acyl-carrier-protein] dehydratase (n-C12:1), EC 4.2.1.61
   (R)-3-hydroxy-cis-dodec-5-enoyl-[acyl-carrier protein] ⇌ H2O + trans-3-cis-5-dodecenoyl-[acyl-carrier protein]  (cytosol_0)
   Genes: Pseudomonas_E_iridis_S37_bc32__testmultiplegenomes.RAST.CDS.757 or Pseudomonas_E_iridis_S37_bc32__testmultiplegenomes.RAST.CDS.3795

251. murein D,D-carboxypeptidase (murein5p4p) (periplasm), EC 3.4.16.4
   H2O + two linked disacharide pentapeptide and tetrapeptide murein units (uncrosslinked, middle of chain) ⇌ D-Alanine + two linked disacharide tetrapeptide murein units (uncrosslinked, middle of chain)  (cytosol_0)
   Genes: Pseudomonas_E_iridis_S37_bc32__testmultiplegenomes.RAST.CDS.3095 or Pseudomonas_E_iridis_S37_bc32__testmultiplegenomes.RAST.CDS.2073 or Pseudomonas_E_iridis_S37_bc32__testmultiplegenomes.RAST.CDS.5763

252. UDP-N-acetylmuramoyl-L-alanyl-D-gamma-glutamyl-meso-2,6-diaminopimelate-D-alanine L,D-carboxypeptidase
   H2O + UDP-N-acetylmuramoyl-L-alanyl-D-gamma-glutamyl-meso-2,6-diaminopimelate-D-alanine ⇌ D-Alanine + UDP-N-acetylmuramoyl-L-alanyl-D-gamma-glutamyl-meso-2-6-diaminopimelate  (cytosol_0)
   Genes: Pseudomonas_E_iridis_S37_bc32__testmultiplegenomes.RAST.CDS.5768

253. murein D,D-carboxypeptidase (murein5px4p) (periplasm), EC 3.4.16.4
   H2O + two disacharide linked murein units, pentapeptide crosslinked tetrapeptide (A2pm->D-ala) (middle of chain) ⇌ D-Alanine + two disacharide linked murein units, tetrapeptide corsslinked tetrapeptide (A2pm->D-ala) (middle of chain)  (cytosol_0)
   Genes: Pseudomonas_E_iridis_S37_bc32__testmultiplegenomes.RAST.CDS.2073 or Pseudomonas_E_iridis_S37_bc32__testmultiplegenomes.RAST.CDS.3095 or Pseudomonas_E_iridis_S37_bc32__testmultiplegenomes.RAST.CDS.5763

254. 3-hydroxyacyl-[acyl-carrier-protein] dehydratase (n-C18:1), EC 4.2.1.61
   (R)-3-hydroxy-cis-vacc-11-enoyl-[acyl-carrier protein] ⇌ H2O + trans-3-cis-11-vacceoyl-[acyl-carrier protein]  (cytosol_0)
   Genes: Pseudomonas_E_iridis_S37_bc32__testmultiplegenomes.RAST.CDS.757

255. Ferrocytochrome-c:oxygen oxidoreductase, EC 1.7.2.1, 1.9.3.1
   O2 + 4 H+ + 4 Cytochrome c2+ → 2 H2O + 4 Cytochrome c3+  (cytosol_0)
   Genes: Pseudomonas_E_iridis_S37_bc32__testmultiplegenomes.RAST.CDS.4837 or Pseudomonas_E_iridis_S37_bc32__testmultiplegenomes.RAST.CDS.4841 or Pseudomonas_E_iridis_S37_bc32__testmultiplegenomes.RAST.CDS.4838

256. 14-methyl-3-hydroxy-hexa-decanoyl-ACP hydro-lyase, EC 4.2.1.0
   14-methyl-3-hydroxy-hexa-decanoyl-ACP ⇌ H2O + 14-methyl-trans-hexa-dec-2-enoyl-ACP  (cytosol_0)
   Genes: Pseudomonas_E_iridis_S37_bc32__testmultiplegenomes.RAST.CDS.3795 or Pseudomonas_E_iridis_S37_bc32__testmultiplegenomes.RAST.CDS.757

257. 14-methyl-trans-hexa-dec-2-enoyl-ACP:NAD+ oxidoreductase (A-specific), EC 1.3.1.0
   NADH + H+ + 14-methyl-trans-hexa-dec-2-enoyl-ACP → NAD + 14-methyl-hexa-decanoyl-ACP  (cytosol_0)
   Genes: Pseudomonas_E_iridis_S37_bc32__testmultiplegenomes.RAST.CDS.2529

258. aminopeptidase, EC 3.4.13.18
   H2O + Ala-Leu → L-Alanine + L-Leucine  (cytosol_0)
   Genes: (Pseudomonas_E_iridis_S37_bc32__testmultiplegenomes.RAST.CDS.3808 or Pseudomonas_E_iridis_S37_bc32__testmultiplegenomes.RAST.CDS.1662) or Pseudomonas_E_iridis_S37_bc32__testmultiplegenomes.RAST.CDS.2506 or Pseudomonas_E_iridis_S37_bc32__testmultiplegenomes.RAST.CDS.3921

259. 15-methyl-3-hydroxy-hexa-decanoyl-ACP hydro-lyase, EC 4.2.1.0
   15-methyl-3-hydroxy-hexa-decanoyl-ACP ⇌ H2O + 15-methyl-trans-hexa-dec-2-enoyl-ACP  (cytosol_0)
   Genes: Pseudomonas_E_iridis_S37_bc32__testmultiplegenomes.RAST.CDS.757 or Pseudomonas_E_iridis_S37_bc32__testmultiplegenomes.RAST.CDS.3795

260. 15-methyl-trans-hexa-dec-2-enoyl-ACP:NAD+ oxidoreductase (A-specific), EC 1.3.1.0
   NADH + H+ + 15-methyl-trans-hexa-dec-2-enoyl-ACP → NAD + 15-methyl-hexa-decanoyl-ACP  (cytosol_0)
   Genes: Pseudomonas_E_iridis_S37_bc32__testmultiplegenomes.RAST.CDS.2529

261. FACOAL170(anteiso), EC 6.2.1.3
   ATP + CoA + fa12 → PPi + AMP + fa12coa  (cytosol_0)
   Genes: Pseudomonas_E_iridis_S37_bc32__testmultiplegenomes.RAST.CDS.606 or Pseudomonas_E_iridis_S37_bc32__testmultiplegenomes.RAST.CDS.1554 or Pseudomonas_E_iridis_S37_bc32__testmultiplegenomes.RAST.CDS.607 or Pseudomonas_E_iridis_S37_bc32__testmultiplegenomes.RAST.CDS.2048 or Pseudomonas_E_iridis_S37_bc32__testmultiplegenomes.RAST.CDS.764

262. Protein biosynthesis
   → Protein biosynthesis  (cytosol_0)
   Genes: (Pseudomonas_E_iridis_S37_bc32__testmultiplegenomes.RAST.CDS.3849 and Pseudomonas_E_iridis_S37_bc32__testmultiplegenomes.RAST.CDS.5641 and Pseudomonas_E_iridis_S37_bc32__testmultiplegenomes.RAST.CDS.5664 and Pseudomonas_E_iridis_S37_bc32__testmultiplegenomes.RAST.CDS.2937 and Pseudomonas_E_iridis_S37_bc32__testmultiplegenomes.RAST.CDS.5651 and Pseudomonas_E_iridis_S37_bc32__testmultiplegenomes.RAST.CDS.3806 and Pseudomonas_E_iridis_S37_bc32__testmultiplegenomes.RAST.CDS.5657 and Pseudomonas_E_iridis_S37_bc32__testmultiplegenomes.RAST.CDS.678 and Pseudomonas_E_iridis_S37_bc32__testmultiplegenomes.RAST.CDS.334 and Pseudomonas_E_iridis_S37_bc32__testmultiplegenomes.RAST.CDS.3886 and Pseudomonas_E_iridis_S37_bc32__testmultiplegenomes.RAST.CDS.4915 and Pseudomonas_E_iridis_S37_bc32__testmultiplegenomes.RAST.CDS.4914 and Pseudomonas_E_iridis_S37_bc32__testmultiplegenomes.RAST.CDS.5668 and Pseudomonas_E_iridis_S37_bc32__testmultiplegenomes.RAST.CDS.5654 and Pseudomonas_E_iridis_S37_bc32__testmultiplegenomes.RAST.CDS.5669 and Pseudomonas_E_iridis_S37_bc32__testmultiplegenomes.RAST.CDS.3925 and Pseudomonas_E_iridis_S37_bc32__testmultiplegenomes.RAST.CDS.5660 and Pseudomonas_E_iridis_S37_bc32__testmultiplegenomes.RAST.CDS.233 and Pseudomonas_E_iridis_S37_bc32__testmultiplegenomes.RAST.CDS.1364 and (Pseudomonas_E_iridis_S37_bc32__testmultiplegenomes.RAST.CDS.5774 or Pseudomonas_E_iridis_S37_bc32__testmultiplegenomes.RAST.CDS.5773) and Pseudomonas_E_iridis_S37_bc32__testmultiplegenomes.RAST.CDS.5636 and Pseudomonas_E_iridis_S37_bc32__testmultiplegenomes.RAST.CDS.5665 and Pseudomonas_E_iridis_S37_bc32__testmultiplegenomes.RAST.CDS.5648 and Pseudomonas_E_iridis_S37_bc32__testmultiplegenomes.RAST.CDS.5662 and Pseudomonas_E_iridis_S37_bc32__testmultiplegenomes.RAST.CDS.223 and Pseudomonas_E_iridis_S37_bc32__testmultiplegenomes.RAST.CDS.4540 and Pseudomonas_E_iridis_S37_bc32__testmultiplegenomes.RAST.CDS.5637 and Pseudomonas_E_iridis_S37_bc32__testmultiplegenomes.RAST.CDS.62 and Pseudomonas_E_iridis_S37_bc32__testmultiplegenomes.RAST.CDS.4385 and Pseudomonas_E_iridis_S37_bc32__testmultiplegenomes.RAST.CDS.5649 and Pseudomonas_E_iridis_S37_bc32__testmultiplegenomes.RAST.CDS.2933 and Pseudomonas_E_iridis_S37_bc32__testmultiplegenomes.RAST.CDS.5647 and Pseudomonas_E_iridis_S37_bc32__testmultiplegenomes.RAST.CDS.5627 and Pseudomonas_E_iridis_S37_bc32__testmultiplegenomes.RAST.CDS.61 and (Pseudomonas_E_iridis_S37_bc32__testmultiplegenomes.RAST.CDS.4087 or Pseudomonas_E_iridis_S37_bc32__testmultiplegenomes.RAST.CDS.3998) and Pseudomonas_E_iridis_S37_bc32__testmultiplegenomes.RAST.CDS.5574 and Pseudomonas_E_iridis_S37_bc32__testmultiplegenomes.RAST.CDS.5663 and (Pseudomonas_E_iridis_S37_bc32__testmultiplegenomes.RAST.CDS.2991 or Pseudomonas_E_iridis_S37_bc32__testmultiplegenomes.RAST.CDS.2992) and Pseudomonas_E_iridis_S37_bc32__testmultiplegenomes.RAST.CDS.5667 and Pseudomonas_E_iridis_S37_bc32__testmultiplegenomes.RAST.CDS.544 and Pseudomonas_E_iridis_S37_bc32__testmultiplegenomes.RAST.CDS.5642 and Pseudomonas_E_iridis_S37_bc32__testmultiplegenomes.RAST.CDS.3889 and Pseudomonas_E_iridis_S37_bc32__testmultiplegenomes.RAST.CDS.4538 and Pseudomonas_E_iridis_S37_bc32__testmultiplegenomes.RAST.CDS.5147 and Pseudomonas_E_iridis_S37_bc32__testmultiplegenomes.RAST.CDS.4906 and Pseudomonas_E_iridis_S37_bc32__testmultiplegenomes.RAST.CDS.5670 and Pseudomonas_E_iridis_S37_bc32__testmultiplegenomes.RAST.CDS.5655 and Pseudomonas_E_iridis_S37_bc32__testmultiplegenomes.RAST.CDS.4387 and Pseudomonas_E_iridis_S37_bc32__testmultiplegenomes.RAST.CDS.5656 and Pseudomonas_E_iridis_S37_bc32__testmultiplegenomes.RAST.CDS.4086 and Pseudomonas_E_iridis_S37_bc32__testmultiplegenomes.RAST.CDS.436 and Pseudomonas_E_iridis_S37_bc32__testmultiplegenomes.RAST.CDS.816 and Pseudomonas_E_iridis_S37_bc32__testmultiplegenomes.RAST.CDS.70 and Pseudomonas_E_iridis_S37_bc32__testmultiplegenomes.RAST.CDS.5661 and Pseudomonas_E_iridis_S37_bc32__testmultiplegenomes.RAST.CDS.1421 and Pseudomonas_E_iridis_S37_bc32__testmultiplegenomes.RAST.CDS.67 and Pseudomonas_E_iridis_S37_bc32__testmultiplegenomes.RAST.CDS.5653 and Pseudomonas_E_iridis_S37_bc32__testmultiplegenomes.RAST.CDS.5645 and Pseudomonas_E_iridis_S37_bc32__testmultiplegenomes.RAST.CDS.5650 and Pseudomonas_E_iridis_S37_bc32__testmultiplegenomes.RAST.CDS.4142 and Pseudomonas_E_iridis_S37_bc32__testmultiplegenomes.RAST.CDS.5659 and Pseudomonas_E_iridis_S37_bc32__testmultiplegenomes.RAST.CDS.5658 and Pseudomonas_E_iridis_S37_bc32__testmultiplegenomes.RAST.CDS.4388 and Pseudomonas_E_iridis_S37_bc32__testmultiplegenomes.RAST.CDS.5652 and Pseudomonas_E_iridis_S37_bc32__testmultiplegenomes.RAST.CDS.5672 and Pseudomonas_E_iridis_S37_bc32__testmultiplegenomes.RAST.CDS.232 and Pseudomonas_E_iridis_S37_bc32__testmultiplegenomes.RAST.CDS.4088 and Pseudomonas_E_iridis_S37_bc32__testmultiplegenomes.RAST.CDS.5146 and Pseudomonas_E_iridis_S37_bc32__testmultiplegenomes.RAST.CDS.5646 and Pseudomonas_E_iridis_S37_bc32__testmultiplegenomes.RAST.CDS.2935 and Pseudomonas_E_iridis_S37_bc32__testmultiplegenomes.RAST.CDS.2932 and Pseudomonas_E_iridis_S37_bc32__testmultiplegenomes.RAST.CDS.2934 and Pseudomonas_E_iridis_S37_bc32__testmultiplegenomes.RAST.CDS.4924) or Pseudomonas_E_iridis_S37_bc32__testmultiplegenomes.RAST.CDS.3788 or Pseudomonas_E_iridis_S37_bc32__testmultiplegenomes.RAST.CDS.169 or Pseudomonas_E_iridis_S37_bc32__testmultiplegenomes.RAST.CDS.5635 or Pseudomonas_E_iridis_S37_bc32__testmultiplegenomes.RAST.CDS.5638

263. fatty-acid-CoA thioesterase (tetradecenoate)
   H2O + Tetradecenoyl-CoA → CoA + 2 H+ + tetradecenoate  (cytosol_0)
   Genes: Pseudomonas_E_iridis_S37_bc32__testmultiplegenomes.RAST.CDS.9

264. 3-hydroxyacyl-[acyl-carrier-protein] dehydratase (n-C16:1), EC 4.2.1.61
   (R)-3-hydroxy-cis-palm-9-eoyl-[acyl-carrier protein] ⇌ H2O + trans-3-cis-9-palmitoleoyl-[acyl-carrier protein]  (cytosol_0)
   Genes: Pseudomonas_E_iridis_S37_bc32__testmultiplegenomes.RAST.CDS.757

265. polyphosphate kinase, EC 2.7.4.1
   ATP + Phosphate ⇌ ADP + PPi  (cytosol_0)
   Genes: Pseudomonas_E_iridis_S37_bc32__testmultiplegenomes.RAST.CDS.5265

266. dTDP-6-deoxy-L-mannose:NADP+ 4-oxidoreductase, EC 1.1.1.133
   NADP + GDP-L-rhamnose ⇌ NADPH + H+ + GDP-4-oxo-L-rhamnose  (cytosol_0)
   Genes: Pseudomonas_E_iridis_S37_bc32__testmultiplegenomes.RAST.CDS.5693 or Pseudomonas_E_iridis_S37_bc32__testmultiplegenomes.RAST.CDS.914 or Pseudomonas_E_iridis_S37_bc32__testmultiplegenomes.RAST.CDS.5694

267. N-Acetyl-D-glucosamine(anhydrous)N-Acetylmuramyl-tripeptide amidase
   H2O + N-Acetyl-D-glucosamine(anhydrous)N-Acetylmuramyl-tripeptide ⇌ L-alanine-D-glutamate-meso-2,6-diaminoheptanedioate + N-Acetyl-D-glucosamine(anhydrous)N-Acetylmuramic acid  (cytosol_0)
   Genes: (Pseudomonas_E_iridis_S37_bc32__testmultiplegenomes.RAST.CDS.4136 or Pseudomonas_E_iridis_S37_bc32__testmultiplegenomes.RAST.CDS.4866) or (Pseudomonas_E_iridis_S37_bc32__testmultiplegenomes.RAST.CDS.4404 or Pseudomonas_E_iridis_S37_bc32__testmultiplegenomes.RAST.CDS.4866)

268. anhydrous-N-Acetylmuramyl-tripeptide amidase
   H2O + 1,6-anhydrous-N-Acetylmuramyl-tripeptide ⇌ L-alanine-D-glutamate-meso-2,6-diaminoheptanedioate + 1,6-anhydrous-N-Acetylmuramate  (cytosol_0)
   Genes: (Pseudomonas_E_iridis_S37_bc32__testmultiplegenomes.RAST.CDS.4866 or Pseudomonas_E_iridis_S37_bc32__testmultiplegenomes.RAST.CDS.4136) or (Pseudomonas_E_iridis_S37_bc32__testmultiplegenomes.RAST.CDS.4404 or Pseudomonas_E_iridis_S37_bc32__testmultiplegenomes.RAST.CDS.4866)

269. 1,6-anhydrous-N-Acetylmuramate kinase
   H2O + ATP + 1,6-anhydrous-N-Acetylmuramate → ADP + MurNAc 6-phosphate  (cytosol_0)
   Genes: Pseudomonas_E_iridis_S37_bc32__testmultiplegenomes.RAST.CDS.5625

270. anhydrous-N-Acetylmuramyl-tetrapeptide amidase
   H2O + 1,6-anhydrous-N-Acetylmuramyl-tetrapeptide ⇌ L-alanine-D-glutamate-meso-2,6-diaminoheptanedioate-D-alanine + 1,6-anhydrous-N-Acetylmuramate  (cytosol_0)
   Genes: (Pseudomonas_E_iridis_S37_bc32__testmultiplegenomes.RAST.CDS.4136 or Pseudomonas_E_iridis_S37_bc32__testmultiplegenomes.RAST.CDS.4866) or (Pseudomonas_E_iridis_S37_bc32__testmultiplegenomes.RAST.CDS.4866 or Pseudomonas_E_iridis_S37_bc32__testmultiplegenomes.RAST.CDS.4404)

271. UDP-N-acetylmuramate:L-alanyl-gamma-D-glutamyl-meso-diaminopimelate-D-alanine ligase
   ATP + UDP-MurNAc + L-alanine-D-glutamate-meso-2,6-diaminoheptanedioate-D-alanine → ADP + Phosphate + H+ + UDP-N-acetylmuramoyl-L-alanyl-D-gamma-glutamyl-meso-2,6-diaminopimelate-D-alanine  (cytosol_0)
   Genes: Pseudomonas_E_iridis_S37_bc32__testmultiplegenomes.RAST.CDS.5741

272. isohexadecanoyl-Diacylglycerol kinase, EC 2.7.1.107
   ATP + 1,2-Diisohexadecanoyl-sn-glycerol → ADP + 1,2-diisohexadecanoyl-sn-glycerol 3-phosphate  (cytosol_0)
   Genes: Pseudomonas_E_iridis_S37_bc32__testmultiplegenomes.RAST.CDS.3722

273. isohexadecanoyl-phosphatidate cytidylyltransferase, EC 2.7.7.41
   CTP + 1,2-diisohexadecanoyl-sn-glycerol 3-phosphate → PPi + H+ + CDP-1,2-diisohexadecanoylglycerol  (cytosol_0)
   Genes: Pseudomonas_E_iridis_S37_bc32__testmultiplegenomes.RAST.CDS.3801

274. Lysophospholipase L2 (2-acylglycerophosphoglycerol, n-C14:1), EC 3.1.1.5
   H2O + 2-Acyl-sn-glycero-3-phosphoglycerol tetradec-7-enoyl → H+ + Glycerophosphoglycerol + tetradecenoate  (cytosol_0)
   Genes: Pseudomonas_E_iridis_S37_bc32__testmultiplegenomes.RAST.CDS.5326 or Pseudomonas_E_iridis_S37_bc32__testmultiplegenomes.RAST.CDS.605

275. diacylglycerol kinase (n-C18:0), EC 2.7.1.107
   ATP + 1,2-Diacyl-sn-glycerol dioctadecanoyl → ADP + 1,2-dioctadecanoyl-sn-glycerol 3-phosphate  (cytosol_0)
   Genes: Pseudomonas_E_iridis_S37_bc32__testmultiplegenomes.RAST.CDS.3722

276. NADH:hydrogen-peroxide oxidoreductase, EC 1.11.1.1
   NADH + H2O2 + H+ → 2 H2O + NAD  (cytosol_0)
   Genes: Pseudomonas_E_iridis_S37_bc32__testmultiplegenomes.RAST.CDS.1865 or Pseudomonas_E_iridis_S37_bc32__testmultiplegenomes.RAST.CDS.1866

277. FMNH2-dependent monooxygenase (butanesulfonate), EC 1.14.14.5
   O2 + FMNH2 + butanesulfonate → H2O + FMN + H+ + Sulfite + Butanal  (cytosol_0)
   Genes: Pseudomonas_E_iridis_S37_bc32__testmultiplegenomes.RAST.CDS.5310

278. 1-Deoxy-D-xylulose kinase, EC 2.7.1.-
   ATP + 1-Deoxy-D-xylulose → ADP + H+ + 1-deoxy-D-xylulose5-phosphate  (cytosol_0)
   Genes: Pseudomonas_E_iridis_S37_bc32__testmultiplegenomes.RAST.CDS.1923

279. 13-methyl-3-hydroxy-tetra-decanoyl-ACP hydro-lyase, EC 4.2.1.0
   13-methyl-3-hydroxy-tetra-decanoyl-ACP ⇌ H2O + 13-methyl-trans-tetra-dec-2-enoyl-ACP  (cytosol_0)
   Genes: Pseudomonas_E_iridis_S37_bc32__testmultiplegenomes.RAST.CDS.757

280. 13-methyl-trans-tetra-dec-2-enoyl-ACP:NAD+ oxidoreductase (A-specific), EC 1.3.1.0
   NADH + H+ + 13-methyl-trans-tetra-dec-2-enoyl-ACP → NAD + 13-methyl-tetra-decanoyl-ACP  (cytosol_0)
   Genes: Pseudomonas_E_iridis_S37_bc32__testmultiplegenomes.RAST.CDS.2529

281. isoheptadecanoyl-Diacylglycerol kinase, EC 2.7.1.107
   ATP + 1,2-Diisoheptadecanoyl-sn-glycerol ⇌ ADP + 1,2-diisoheptadecanoyl-sn-glycerol 3-phosphate  (cytosol_0)
   Genes: Pseudomonas_E_iridis_S37_bc32__testmultiplegenomes.RAST.CDS.3722

282. isoheptadecanoyl-phosphatidate cytidylyltransferase, EC 2.7.7.41
   CTP + 1,2-diisoheptadecanoyl-sn-glycerol 3-phosphate → PPi + H+ + CDP-1,2-diisoheptadecanoylglycerol  (cytosol_0)
   Genes: Pseudomonas_E_iridis_S37_bc32__testmultiplegenomes.RAST.CDS.3801

283. 3-hydroxyacyl-[acyl-carrier-protein] dehydratase (n-C18:0), EC 4.2.1.61
   R-3-Hydroxyoctadecanoyl-acyl-carrierprotein- ⇌ H2O + trans-octadec-2-enoyl-[acyl-carrier protein]  (cytosol_0)
   Genes: Pseudomonas_E_iridis_S37_bc32__testmultiplegenomes.RAST.CDS.3795

284. enoyl-[acyl-carrier-protein] reductase (NADH) (n-C18:0), EC 1.3.1.9
   NADH + H+ + trans-octadec-2-enoyl-[acyl-carrier protein] ⇌ NAD + Octadecanoyl-ACP  (cytosol_0)
   Genes: Pseudomonas_E_iridis_S37_bc32__testmultiplegenomes.RAST.CDS.2529

285. 10-methyl-3-hydroxy-dodecanoyl-ACP hydro-lyase, EC 4.2.1.0
   10-methyl-3-hydroxy-dodecanoyl-ACP ⇌ H2O + 10-methyl-trans-dodec-2-enoyl-ACP  (cytosol_0)
   Genes: Pseudomonas_E_iridis_S37_bc32__testmultiplegenomes.RAST.CDS.3795 or Pseudomonas_E_iridis_S37_bc32__testmultiplegenomes.RAST.CDS.757

286. 10-methyl-trans-dodec-2-enoyl-ACP:NAD+ oxidoreductase (A-specific), EC 1.3.1.0
   NADH + H+ + 10-methyl-trans-dodec-2-enoyl-ACP → NAD + 10-methyl-dodecanoyl-ACP  (cytosol_0)
   Genes: Pseudomonas_E_iridis_S37_bc32__testmultiplegenomes.RAST.CDS.2529

287. 3-Oxooctodecanoyl-ACP:malonyl-[acyl-carrier-protein] C-acyltransferase (decarboxylating), EC 2.3.1.0
   hexadecanoyl-acp + Malonyl-acyl-carrierprotein- → CO2 + ACP + 3-Oxooctodecanoyl-ACP  (cytosol_0)
   Genes: Pseudomonas_E_iridis_S37_bc32__testmultiplegenomes.RAST.CDS.756 or (Pseudomonas_E_iridis_S37_bc32__testmultiplegenomes.RAST.CDS.821 or Pseudomonas_E_iridis_S37_bc32__testmultiplegenomes.RAST.CDS.934) or Pseudomonas_E_iridis_S37_bc32__testmultiplegenomes.RAST.CDS.4512 or Pseudomonas_E_iridis_S37_bc32__testmultiplegenomes.RAST.CDS.4496

288. 3-Hydroxyoctodecanoyl-ACP:NADP+ oxidoreductase, EC 1.1.1.0
   NADPH + H+ + 3-Oxooctodecanoyl-ACP ⇌ NADP + 3-Hydroxyoctodecanoyl-ACP  (cytosol_0)
   Genes: Pseudomonas_E_iridis_S37_bc32__testmultiplegenomes.RAST.CDS.819

289. trans-Octodec-2-enoyl-ACP hydro-lyase, EC 4.2.1.0
   3-Hydroxyoctodecanoyl-ACP ⇌ H2O + trans-Octodec-2-enoyl-ACP  (cytosol_0)
   Genes: Pseudomonas_E_iridis_S37_bc32__testmultiplegenomes.RAST.CDS.3795

290. isopentadecanoyl-lipoteichoic acid synthesis (n=24), linked, N-acetylglucosamine substituted, EC 2.7.8.-
   24 UDP-N-acetylglucosamine + Isopentadecanoyllipoteichoic acid (n=24), linked, unsubstituted ⇌ 24 UDP + Isopentadecanoyllipoteichoic acid (n=24), linked, N-acetyl-D-glucosamine  (cytosol_0)
   Genes: Pseudomonas_E_iridis_S37_bc32__testmultiplegenomes.RAST.CDS.918

291. rxn04132
   H2O + 5-Hydroxyisourate → CO2 + H+ + (R)-Allantoin  (cytosol_0)
   Genes: unknown gene

292. nitric oxide, NAD(P)H2:oxygen oxidoreductase, EC 1.14.12.17
   NADH + 2 O2 + 2 NO → NAD + H+ + 2 Nitrate  (cytosol_0)
   Genes: Pseudomonas_E_iridis_S37_bc32__testmultiplegenomes.RAST.CDS.275

293. anteisopentadecanoyl-Diacylglycerol kinase, EC 2.7.1.107
   ATP + 1,2-Dianteisopentadecanoyl-sn-glycerol ⇌ ADP + 1,2-dianteisopentadecanoyl-sn-glycerol 3-phosphate  (cytosol_0)
   Genes: Pseudomonas_E_iridis_S37_bc32__testmultiplegenomes.RAST.CDS.3722

294. anteisopentadecanoyl-phosphatidate cytidylyltransferase, EC 2.7.7.41
   CTP + 1,2-dianteisopentadecanoyl-sn-glycerol 3-phosphate → PPi + H+ + CDP-1,2-dianteisopentadecanoylglycerol  (cytosol_0)
   Genes: Pseudomonas_E_iridis_S37_bc32__testmultiplegenomes.RAST.CDS.3801

295. FMN-dependent monooxygenase (taurine), EC 1.14.14.5
   O2 + Taurine + FMNH2 → H2O + FMN + H+ + Sulfite + Aminoacetaldehyde  (cytosol_0)
   Genes: Pseudomonas_E_iridis_S37_bc32__testmultiplegenomes.RAST.CDS.5310

296. aldehyde dehydrogenase (aminoacetaldehyde, NAD)
   H2O + NAD + Aminoacetaldehyde → NADH + Glycine + 2 H+  (cytosol_0)
   Genes: Pseudomonas_E_iridis_S37_bc32__testmultiplegenomes.RAST.CDS.2903 or Pseudomonas_E_iridis_S37_bc32__testmultiplegenomes.RAST.CDS.5376 or Pseudomonas_E_iridis_S37_bc32__testmultiplegenomes.RAST.CDS.5149 or Pseudomonas_E_iridis_S37_bc32__testmultiplegenomes.RAST.CDS.1673 or Pseudomonas_E_iridis_S37_bc32__testmultiplegenomes.RAST.CDS.5739

297. 9-methyl-3-hydroxy-decanoyl-ACP hydro-lyase, EC 4.2.1.0
   9-methyl-3-hydroxy-decanoyl-ACP ⇌ H2O + 9-methyl-trans-dec-2-enoyl-ACP  (cytosol_0)
   Genes: Pseudomonas_E_iridis_S37_bc32__testmultiplegenomes.RAST.CDS.757

298. 9-methyl-trans-dec-2-enoyl-ACP:NAD+ oxidoreductase (A-specific), EC 1.3.1.0
   NADH + H+ + 9-methyl-trans-dec-2-enoyl-ACP → NAD + 9-methyl-decanoyl-ACP  (cytosol_0)
   Genes: Pseudomonas_E_iridis_S37_bc32__testmultiplegenomes.RAST.CDS.2529

299. Lysophospholipase L2 (2-acylglycerophosphoethanolamine, n-C14:1), EC 3.1.1.5
   H2O + 2-Acyl-sn-glycero-3-phosphoethanolamine tetradec-7-enoyl → H+ + Glycerophosphoethanolamine + tetradecenoate  (cytosol_0)
   Genes: Pseudomonas_E_iridis_S37_bc32__testmultiplegenomes.RAST.CDS.5326 or Pseudomonas_E_iridis_S37_bc32__testmultiplegenomes.RAST.CDS.605

300. FACOAL140(ISO), EC 6.2.1.3
   ATP + CoA + fa1 → PPi + AMP + fa1coa  (cytosol_0)
   Genes: Pseudomonas_E_iridis_S37_bc32__testmultiplegenomes.RAST.CDS.606 or Pseudomonas_E_iridis_S37_bc32__testmultiplegenomes.RAST.CDS.2048 or Pseudomonas_E_iridis_S37_bc32__testmultiplegenomes.RAST.CDS.607 or Pseudomonas_E_iridis_S37_bc32__testmultiplegenomes.RAST.CDS.764 or Pseudomonas_E_iridis_S37_bc32__testmultiplegenomes.RAST.CDS.1554

301. malonate carboxy lyase biotin independentbiotin dependent, EC 4.1.1.88, 4.1.1.89
   H+ + Malonate → CO2 + Acetate  (cytosol_0)
   Genes: Pseudomonas_E_iridis_S37_bc32__testmultiplegenomes.RAST.CDS.5425 or Pseudomonas_E_iridis_S37_bc32__testmultiplegenomes.RAST.CDS.5422 or Pseudomonas_E_iridis_S37_bc32__testmultiplegenomes.RAST.CDS.5424 or Pseudomonas_E_iridis_S37_bc32__testmultiplegenomes.RAST.CDS.5426

302. FMNH2-dependent monooxygenase (ethanesulfonate)
   O2 + FMNH2 + ethanesulfonate → H2O + FMN + H+ + Acetaldehyde + Sulfite  (cytosol_0)
   Genes: Pseudomonas_E_iridis_S37_bc32__testmultiplegenomes.RAST.CDS.5310

303. nitric oxide, NADPH2:oxygen oxidoreductase, EC 1.14.12.17
   NADPH + 2 O2 + 2 NO → NADP + H+ + 2 Nitrate  (cytosol_0)
   Genes: Pseudomonas_E_iridis_S37_bc32__testmultiplegenomes.RAST.CDS.275

304. 4-methyl-trans-pent-2-enoyl-ACP:NAD+ oxidoreductase (A-specific), EC 1.3.1.0
   NADH + H+ + 4-methyl-trans-pent-2-enoyl-ACP → NAD + 4-methyl-pentanoyl-ACP  (cytosol_0)
   Genes: Pseudomonas_E_iridis_S37_bc32__testmultiplegenomes.RAST.CDS.2529

305. 12-methyl-trans-tridec-2-enoyl-ACP:NAD+ oxidoreductase (A-specific), EC 1.3.1.0
   NADH + H+ + 12-methyl-trans-tridec-2-enoyl-ACP → NAD + 12-methyl-tridecanoyl-ACP  (cytosol_0)
   Genes: Pseudomonas_E_iridis_S37_bc32__testmultiplegenomes.RAST.CDS.2529

306. FACOAL170(ISO), EC 6.2.1.3
   ATP + CoA + fa11 → PPi + AMP + fa11coa  (cytosol_0)
   Genes: Pseudomonas_E_iridis_S37_bc32__testmultiplegenomes.RAST.CDS.1554 or Pseudomonas_E_iridis_S37_bc32__testmultiplegenomes.RAST.CDS.764 or Pseudomonas_E_iridis_S37_bc32__testmultiplegenomes.RAST.CDS.607 or Pseudomonas_E_iridis_S37_bc32__testmultiplegenomes.RAST.CDS.2048 or Pseudomonas_E_iridis_S37_bc32__testmultiplegenomes.RAST.CDS.606

307. 4-methyl-3-hydroxy-hexanoyl-ACP hydro-lyase, EC 4.2.1.0
   4-methyl-3-hydroxy-hexanoyl-ACP ⇌ H2O + 4-methyl-trans-hex-2-enoyl-ACP  (cytosol_0)
   Genes: Pseudomonas_E_iridis_S37_bc32__testmultiplegenomes.RAST.CDS.3795 or Pseudomonas_E_iridis_S37_bc32__testmultiplegenomes.RAST.CDS.757

308. 4-methyl-trans-hex-2-enoyl-ACP:NAD+ oxidoreductase (A-specific), EC 1.3.1.0
   NADH + H+ + 4-methyl-trans-hex-2-enoyl-ACP → NAD + 4-methyl-hexanoyl-ACP  (cytosol_0)
   Genes: Pseudomonas_E_iridis_S37_bc32__testmultiplegenomes.RAST.CDS.2529

309. stearoyl-lipoteichoic acid synthesis (n=24), linked, N-acetylglucosamine substituted, EC 2.7.8.-
   24 UDP-N-acetylglucosamine + Stearoyllipoteichoic acid (n=24), linked, unsubstituted ⇌ 24 UDP + Stearoyllipoteichoic acid (n=24), linked, N-acetyl-D-glucosamine  (cytosol_0)
   Genes: Pseudomonas_E_iridis_S37_bc32__testmultiplegenomes.RAST.CDS.918

310. FACOAL150(ISO), EC 6.2.1.3
   ATP + CoA + fa3 → PPi + AMP + fa3coa  (cytosol_0)
   Genes: Pseudomonas_E_iridis_S37_bc32__testmultiplegenomes.RAST.CDS.606 or Pseudomonas_E_iridis_S37_bc32__testmultiplegenomes.RAST.CDS.1554 or Pseudomonas_E_iridis_S37_bc32__testmultiplegenomes.RAST.CDS.764 or Pseudomonas_E_iridis_S37_bc32__testmultiplegenomes.RAST.CDS.607 or Pseudomonas_E_iridis_S37_bc32__testmultiplegenomes.RAST.CDS.2048

311. isohexadecanoyl-lipoteichoic acid synthesis (n=24), linked, N-acetylglucosamine substituted, EC 2.7.8.-
   24 UDP-N-acetylglucosamine + Isohexadecanoyllipoteichoic acid (n=24), linked, unsubstituted ⇌ 24 UDP + Isohexadecanoyllipoteichoic acid (n=24), linked, N-acetyl-D-glucosamine  (cytosol_0)
   Genes: Pseudomonas_E_iridis_S37_bc32__testmultiplegenomes.RAST.CDS.918

312. Lysophospholipase L2 (2-acylglycerophosphotidate, n-C14:1), EC 3.1.1.5
   H2O + 2-tetradec-7-enoyl-sn-glycerol 3-phosphate → 2 H+ + Glycerol-3-phosphate + tetradecenoate  (cytosol_0)
   Genes: Pseudomonas_E_iridis_S37_bc32__testmultiplegenomes.RAST.CDS.605 or Pseudomonas_E_iridis_S37_bc32__testmultiplegenomes.RAST.CDS.5326

313. murein D,D-endopeptidase (murein4px4px4p) (periplasm)
   H2O + three disacharide linked murein units (tetrapeptide crosslinked tetrapeptide (A2pm->D-ala) & tetrapeptide corsslinked tetrapeptide (A2pm->D-ala)) (middle of chain) ⇌ three disacharide linked murein units (tetrapeptide crosslinked tetrapeptide (A2pm->D-ala), one uncrosslinked tetrapaptide) (middle of chain)  (cytosol_0)
   Genes: Pseudomonas_E_iridis_S37_bc32__testmultiplegenomes.RAST.CDS.5763 or Pseudomonas_E_iridis_S37_bc32__testmultiplegenomes.RAST.CDS.2073 or Pseudomonas_E_iridis_S37_bc32__testmultiplegenomes.RAST.CDS.3095

314. diacylglycerol kinase (n-C12:0), EC 2.7.1.107
   ATP + 1,2-Diacyl-sn-glycerol didodecanoyl → ADP + 1,2-didodecanoyl-sn-glycerol 3-phosphate  (cytosol_0)
   Genes: Pseudomonas_E_iridis_S37_bc32__testmultiplegenomes.RAST.CDS.3722

315. CDP-diacylglycerol synthetase (n-C12:0), EC 2.7.7.41
   CTP + 1,2-didodecanoyl-sn-glycerol 3-phosphate → PPi + H+ + CDP-1,2-didodecanoylglycerol  (cytosol_0)
   Genes: Pseudomonas_E_iridis_S37_bc32__testmultiplegenomes.RAST.CDS.3801

316. FMNH2-dependent monooxygenase, EC 1.14.14.5
   O2 + FMNH2 + Isethionate → H2O + FMN + H+ + Sulfite + Glycolaldehyde  (cytosol_0)
   Genes: Pseudomonas_E_iridis_S37_bc32__testmultiplegenomes.RAST.CDS.5310

317. Gp4G hydrolase
   H2O + GppppG ⇌ 2 GDP  (cytosol_0)
   Genes: Pseudomonas_E_iridis_S37_bc32__testmultiplegenomes.RAST.CDS.5584

318. 8-methyl-trans-non-2-enoyl-ACP:NAD+ oxidoreductase (A-specific), EC 1.3.1.0
   NADH + H+ + 8-methyl-trans-non-2-enoyl-ACP → NAD + 8-methyl-nonanoyl-ACP  (cytosol_0)
   Genes: Pseudomonas_E_iridis_S37_bc32__testmultiplegenomes.RAST.CDS.2529

319. Undecaprenyl-diphospho-N-acetylmuramoyl-(N-acetylglucosamine)-, EC 6.3.1.2
   ATP + NH3 + Undecaprenyl-diphospho-N-acetylmuramoyl--N-acetylglucosamine-L-ala-D-glu-meso-2-6-diaminopimeloyl-D-ala-D-ala → ADP + Phosphate + H+ + Undecaprenyl-diphospho-N-acetylmuramoyl-(N-acetylglucosamine)-L-alanyl-D-glutaminyl-meso-2,6-diaminopimeloyl-D-alanyl-D-alanine  (cytosol_0)
   Genes: Pseudomonas_E_iridis_S37_bc32__testmultiplegenomes.RAST.CDS.4594

320. rxn04133
   H2O + 5-Hydroxyisourate → CO2 + H+ + Allantoin  (cytosol_0)
   Genes: unknown gene

321. Maltodextrin phosphorylase (maltohexaose)
   Phosphate + Maltohexaose ⇌ Glucose-1-phosphate + Maltopentaose  (cytosol_0)
   Genes: Pseudomonas_E_iridis_S37_bc32__testmultiplegenomes.RAST.CDS.4590

322. Maltodextrin phosphorylase (maltopentaose)
   Phosphate + Maltopentaose ⇌ Glucose-1-phosphate + Maltotetraose  (cytosol_0)
   Genes: Pseudomonas_E_iridis_S37_bc32__testmultiplegenomes.RAST.CDS.4590

323. 3-hydroxyacyl-[acyl-carrier-protein] dehydratase (n-C14:1), EC 4.2.1.61
   (R)-3-hydroxy-cis-myristol-7-eoyl-[acyl-carrier protein] ⇌ H2O + trans-3-cis-7-myristoleoyl-[acyl-carrier protein]  (cytosol_0)
   Genes: Pseudomonas_E_iridis_S37_bc32__testmultiplegenomes.RAST.CDS.3795 or Pseudomonas_E_iridis_S37_bc32__testmultiplegenomes.RAST.CDS.757

324. Acetamide amidohydrolase, EC 3.5.1.4
   H2O + Acetamide → NH3 + Acetate  (cytosol_0)
   Genes: Pseudomonas_E_iridis_S37_bc32__testmultiplegenomes.RAST.CDS.339 or Pseudomonas_E_iridis_S37_bc32__testmultiplegenomes.RAST.CDS.5566

325. myristoyl-lipoteichoic acid synthesis (n=24), linked, N-acetylglucosamine substituted, EC 2.7.8.-
   24 UDP-N-acetylglucosamine + Myristoyllipoteichoic acid (n=24), linked, unsubstituted ⇌ 24 UDP + Myristoyllipoteichoic acid (n=24), linked, N-acetyl-D-glucosamine  (cytosol_0)
   Genes: Pseudomonas_E_iridis_S37_bc32__testmultiplegenomes.RAST.CDS.918

326. 4-amino-2-methyl-5-phosphomethylpyrimidine synthetase
   H2O + NAD + AIR ⇌ NADH + 2 Formate + 4 H+ + 4-Amino-5-phosphomethyl-2-methylpyrimidine  (cytosol_0)
   Genes: Pseudomonas_E_iridis_S37_bc32__testmultiplegenomes.RAST.CDS.4439

327. isotetradecanoyl-Diacylglycerol kinase, EC 2.7.1.107
   ATP + 1,2-Diisotetradecanoyl-sn-glycerol ⇌ ADP + 1,2-diisotetradecanoyl-sn-glycerol 3-phosphate  (cytosol_0)
   Genes: Pseudomonas_E_iridis_S37_bc32__testmultiplegenomes.RAST.CDS.3722

328. isotetradecanoyl-phosphatidate cytidylyltransferase, EC 2.7.7.41
   CTP + 1,2-diisotetradecanoyl-sn-glycerol 3-phosphate → PPi + H+ + CDP-1,2-diisotetradecanoylglycerol  (cytosol_0)
   Genes: Pseudomonas_E_iridis_S37_bc32__testmultiplegenomes.RAST.CDS.3801

329. isotetradecanoyl-lipoteichoic acid synthesis (n=24), linked, N-acetylglucosamine substituted, EC 2.7.8.-
   24 UDP-N-acetylglucosamine + Isotetradecanoyllipoteichoic acid (n=24), linked, unsubstituted ⇌ 24 UDP + Isotetradecanoyllipoteichoic acid (n=24), linked, N-acetyl-D-glucosamine  (cytosol_0)
   Genes: Pseudomonas_E_iridis_S37_bc32__testmultiplegenomes.RAST.CDS.918

330. polyphosphate kinase, EC 2.7.4.1
   ATP + PPi + H+ ⇌ ADP + Triphosphate  (cytosol_0)
   Genes: Pseudomonas_E_iridis_S37_bc32__testmultiplegenomes.RAST.CDS.5265

331. Triphosphate phosphohydrolase, EC 3.6.1.1, 3.6.1.25
   H2O + Triphosphate → Phosphate + PPi + 2 H+  (cytosol_0)
   Genes: Pseudomonas_E_iridis_S37_bc32__testmultiplegenomes.RAST.CDS.5301

332. adenylate kinase (Inorganic triphosphate)
   AMP + Triphosphate ⇌ ADP + PPi  (cytosol_0)
   Genes: Pseudomonas_E_iridis_S37_bc32__testmultiplegenomes.RAST.CDS.3839

333. rxn42230_c0, EC 2.5.1.17
   2 ATP + Reduced-Flavoproteins + 2 Cbi(II) ⇌ 3 H+ + 2 Triphosphate + 2 Adenosyl cobinamide + Oxidized-Flavoproteins  (cytosol_0)
   Genes: Pseudomonas_E_iridis_S37_bc32__testmultiplegenomes.RAST.CDS.530 or Pseudomonas_E_iridis_S37_bc32__testmultiplegenomes.RAST.CDS.3273

334. Nucleoside triphosphate pyrophosphorylase (dttp), EC 3.6.1.-
   H2O + TTP → PPi + 2 H+ + dTMP  (cytosol_0)
   Genes: Pseudomonas_E_iridis_S37_bc32__testmultiplegenomes.RAST.CDS.752

335. diacylglycerol kinase (n-C14:0), EC 2.7.1.107
   ATP + 1,2-Diacyl-sn-glycerol ditetradecanoyl → ADP + 1,2-ditetradecanoyl-sn-glycerol 3-phosphate  (cytosol_0)
   Genes: Pseudomonas_E_iridis_S37_bc32__testmultiplegenomes.RAST.CDS.3722

336. (S)-2-Aceto-2-hydroxybutanoate pyruvate-lyase (carboxylating), EC 2.2.1.6
   2-Oxobutyrate + 2-Hydroxyethyl-ThPP ⇌ TPP + 2-Aceto-2-hydroxybutanoate  (cytosol_0)
   Genes: Pseudomonas_E_iridis_S37_bc32__testmultiplegenomes.RAST.CDS.140 and Pseudomonas_E_iridis_S37_bc32__testmultiplegenomes.RAST.CDS.141

337. 4-(phosphonooxy)threonine:NAD oxidoreductase, EC 1.1.1.262
   NAD + 4-(Phosphonooxy)-threonine → NADH + CO2 + 3-Amino-2-oxopropyl phosphate  (cytosol_0)
   Genes: Pseudomonas_E_iridis_S37_bc32__testmultiplegenomes.RAST.CDS.5587

338. diacylglycerol kinase (n-C16:1), EC 2.7.1.107
   ATP + 1,2-Diacyl-sn-glycerol dihexadec-9-enoyl → ADP + 1,2-dihexadec-9-enoyl-sn-glycerol 3-phosphate  (cytosol_0)
   Genes: Pseudomonas_E_iridis_S37_bc32__testmultiplegenomes.RAST.CDS.3722

339. CDP-diacylglycerol synthetase (n-C16:1), EC 2.7.7.41
   CTP + 1,2-dihexadec-9-enoyl-sn-glycerol 3-phosphate → PPi + H+ + CDP-1,2-dihexadec-9-enoylglycerol  (cytosol_0)
   Genes: Pseudomonas_E_iridis_S37_bc32__testmultiplegenomes.RAST.CDS.3801

340. enterobactin Fe(III) binding (spontaneous)
   Enterobactin + fe3 → Fe-enterochlin  (extracellular_0)
   Genes: unknown gene

341. enterochelin synthase
   3 (2,3-Dihydroxybenzoyl)adenylate + 3 (L-Seryl)adenylate ⇌ 6 AMP + 9 H+ + Enterobactin  (cytosol_0)
   Genes: Pseudomonas_E_iridis_S37_bc32__testmultiplegenomes.RAST.CDS.725

342. 2C methyl D erythritol 2 4 cyclodiphosphate dehydratase
   2-C-methyl-D-erythritol2-4-cyclodiphosphate + NADH + H+ → H2O + NAD + 1-Hydroxy-2-methyl-2-butenyl 4-diphosphate  (cytosol_0)
   Genes: unknown gene

343. rxn12008, EC 2.5.1.-
   all-trans-Heptaprenyl diphosphate + Isopentenyldiphosphate → Farnesylfarnesylgeraniol + H+ + PPi  (cytosol_0)
   Genes: unknown gene

344. 2-succinyl-6-hydroxy-2,4-cyclohexadiene-1-carboxylate synthase
   Isochorismate + 4-Oxobutanoate → Pyruvate + SHCHC  (cytosol_0)
   Genes: unknown gene

345. O-Succinylbenzoyl-CoA 1,4-dihydroxy-2-naphthoate-lyase, EC 4.1.3.36
   Succinylbenzoyl-CoA → 1-4-Dihydroxy-2-naphthoate + CoA  (cytosol_0)
   Genes: unknown gene

346. biotin-carboxyl-carrier-protein:carbon-dioxide ligase (ADP-forming), EC 6.3.4.14
   ATP + H2CO3 + Holo-[carboxylase] → ADP + Phosphate + H+ + Carboxybiotin-carboxyl-carrier protein  (cytosol_0)
   Genes: Pseudomonas_E_iridis_S37_bc32__testmultiplegenomes.RAST.CDS.4296 and Pseudomonas_E_iridis_S37_bc32__testmultiplegenomes.RAST.CDS.5629 and Pseudomonas_E_iridis_S37_bc32__testmultiplegenomes.RAST.CDS.4295

347. Acetyl-CoA:carbon-dioxide ligase (ADP-forming), EC 6.4.1.2
   Acetyl-CoA + Carboxybiotin-carboxyl-carrier protein → Malonyl-CoA + Holo-[carboxylase]  (cytosol_0)
   Genes: Pseudomonas_E_iridis_S37_bc32__testmultiplegenomes.RAST.CDS.3789 and Pseudomonas_E_iridis_S37_bc32__testmultiplegenomes.RAST.CDS.2971